One subsystem of OptFlux repository model iLB1027_lipid, a genome-scale metabolic model of an organism that the file does not name: 1 reaction.
The model file names no subsystems; reactions are grouped by the subsystem or pathway that their identifiers have in BiGG, VMH, KEGG or MetaCyc, so a group may be only a fragment of its pathway.

- L-Histidine + 3 H2O => NH4+ + L-Glutamate + Formamide in the cytoplasm. Histidine degradation to glu_l, no gene assigned.

Subsystem: Amino acid metabolism: Histidine metabolism